lane122s000601_bin.3.s (franciscozorrilla/soil_auxo): Nucleotide Salvage Pathway
Organism: an organism or community that the file does not name
100 reactions and 62 genes.
The model file names no subsystems; reactions are grouped by the subsystem or pathway that their identifiers have in BiGG, VMH, KEGG or MetaCyc, so a group may be only a fragment of its pathway.

reaction | equation | compartment | EC | gene rule | PMID
ADK1: Adenylate kinase | AMP + ATP ⇌ 2 ADP | cytosol | 2.7.4.3 | NODE_4_length_364994_cov_8_552060_303 | -
ADK3: Adentylate kinase (GTP) | AMP + GTP ⇌ ADP + GDP | cytosol | 2.7.4.10, 2.7.4.4 | NODE_4_length_364994_cov_8_552060_303 | -
ADPRDP: ADPribose diphosphatase | ADPribose + H2O → AMP + 2 H+ + Alpha-D-Ribose 5-phosphate | cytosol | 3.6.1.13 | NODE_1_length_1019408_cov_8_645550_755 or NODE_8_length_168103_cov_8_718502_24 | -
AP4AS: Ap4A synthetase | 2 ATP + H+ → P1,P4-Bis(5'-adenosyl) tetraphosphate + Diphosphate | cytosol | 2.7.7 | NODE_3_length_644812_cov_8_621282_360 | -
AP4AH: Ap4A hydrolase | P1,P4-Bis(5'-adenosyl) tetraphosphate + H2O → 2 ADP + 2 H+ | cytosol | 3.6.1.41 | NODE_1_length_1019408_cov_8_645550_680 | -
ATPHs: ATP amine hydrolysis (spontaneous) | ATP + H2O + H+ → ITP + Ammonium | cytosol | 3.5.4.17, 3.5.4.18 | none (spontaneous) | -
ADK4: Adentylate kinase (ITP) | AMP + ITP ⇌ ADP + IDP | cytosol | - | NODE_4_length_364994_cov_8_552060_303 | -
NTP10: Nucleoside-triphosphatase (ITP) | H2O + ITP → H+ + IDP + Phosphate | cytosol | 3.6.1.5 | NODE_3_length_644812_cov_8_621282_89 or NODE_4_length_364994_cov_8_552060_137 | -
NTPP9: Nucleoside triphosphate pyrophosphorylase (itp) | H2O + ITP → H+ + IMP + Diphosphate | cytosol | 3.6.1.-, 3.6.1.8, 3.6.1.9 | NODE_5_length_360604_cov_8_350725_180 | -
NTD11: 5'-nucleotidase (IMP) | H2O + IMP → Inosine + Phosphate | cytosol | 3.1.3.5, 3.1.3.99 | NODE_3_length_644812_cov_8_621282_368 | -
INSK: Insosine kinase | ATP + Inosine → ADP + H+ + IMP | cytosol | 2.7.1.73 | NODE_3_length_644812_cov_8_621282_268 | -
PUNP5: Purine-nucleoside phosphorylase (Inosine) | Inosine + Phosphate ⇌ Hypoxanthine + Alpha-D-Ribose 1-phosphate | cytosol | 2.4.2.1, 2.4.2.15 | NODE_10_length_71793_cov_8_395435_8 | -
HXPRT: Hypoxanthine phosphoribosyltransferase (Hypoxanthine) | Hypoxanthine + 5-Phospho-alpha-D-ribose 1-diphosphate → IMP + Diphosphate | cytosol | 2.4.2.8 | NODE_10_length_71793_cov_8_395435_7 | -
PUNP6: Purine-nucleoside phosphorylase (Deoxyinosine) | Deoxyinosine + Phosphate ⇌ 2-Deoxy-D-ribose 1-phosphate + Hypoxanthine | cytosol | 2.4.2.1, 2.4.2.4 | NODE_10_length_71793_cov_8_395435_8 | -
DURIPP: Deoxyuridine phosphorylase | Deoxyuridine + Phosphate ⇌ 2-Deoxy-D-ribose 1-phosphate + Uracil | cytosol | 2.4.2.1, 2.4.2.2, 2.4.2.3, 2.4.2.4 | NODE_10_length_71793_cov_8_395435_8 or NODE_8_length_168103_cov_8_718502_95 | -
PUNP2: Purine-nucleoside phosphorylase (Deoxyadenosine) | Deoxyadenosine + Phosphate ⇌ 2-Deoxy-D-ribose 1-phosphate + Adenine | cytosol | 2.4.2.1 | NODE_10_length_71793_cov_8_395435_8 | -
PUNP4: Purine-nucleoside phosphorylase (Deoxyguanosine) | Deoxyguanosine + Phosphate ⇌ 2-Deoxy-D-ribose 1-phosphate + Guanine | cytosol | 2.4.2.1, 2.4.2.4 | NODE_10_length_71793_cov_8_395435_8 | -
TMDPP: Thymidine phosphorylase | Phosphate + Thymidine ⇌ 2-Deoxy-D-ribose 1-phosphate + Thymine | cytosol | 2.4.2.2, 2.4.2.4 | NODE_8_length_168103_cov_8_718502_95 | -
GUAPRT: Guanine phosphoribosyltransferase | Guanine + 5-Phospho-alpha-D-ribose 1-diphosphate → GMP + Diphosphate | cytosol | 2.4.2.22, 2.4.2.7, 2.4.2.8 | NODE_10_length_71793_cov_8_395435_7 | -
GK1: Guanylate kinase (GMP:ATP) | ATP + GMP ⇌ ADP + GDP | cytosol | 2.7.4.8 | NODE_7_length_255842_cov_8_612687_133 | -
NTD9: 5'-nucleotidase (GMP) | GMP + H2O → Guanosine + Phosphate | cytosol | 3.1.3.5 | NODE_3_length_644812_cov_8_621282_368 | -
GSNK: Guanosine kinase | ATP + Guanosine → ADP + GMP + H+ | cytosol | 2.7.1.73 | NODE_3_length_644812_cov_8_621282_268 | -
PUNP3: Purine-nucleoside phosphorylase (Guanosine) | Guanosine + Phosphate ⇌ Guanine + Alpha-D-Ribose 1-phosphate | cytosol | 2.4.2.1, 2.4.2.15 | NODE_10_length_71793_cov_8_395435_8 | -
PUNP1: Purine-nucleoside phosphorylase (Adenosine) | Adenosine + Phosphate ⇌ Adenine + Alpha-D-Ribose 1-phosphate | cytosol | 2.4.2.1 | NODE_10_length_71793_cov_8_395435_8 | -
ADD: Adenine deaminase | Adenine + H2O + H+ → Hypoxanthine + Ammonium | cytosol | 3.5.4.2 | NODE_6_length_321821_cov_8_494312_128 | -
ADPT: Adenine phosphoribosyltransferase | Adenine + 5-Phospho-alpha-D-ribose 1-diphosphate → AMP + Diphosphate | cytosol | 2.4.2.7, 2.4.2.8 | NODE_4_length_364994_cov_8_552060_295 | -
UPPRT: Uracil phosphoribosyltransferase | 5-Phospho-alpha-D-ribose 1-diphosphate + Uracil → Diphosphate + UMP | cytosol | 2.4.2.9 | NODE_6_length_321821_cov_8_494312_174 | -
NTD2: 5'-nucleotidase (UMP) | H2O + UMP → Phosphate + Uridine | cytosol | 3.1.3.5 | NODE_18_length_7140_cov_9_072066_2 or NODE_3_length_644812_cov_8_621282_368 or NODE_4_length_364994_cov_8_552060_47 | -
URIK2: Uridine kinase (GTP:Uridine) | GTP + Uridine → GDP + H+ + UMP | cytosol | 2.7.1.48 | NODE_10_length_71793_cov_8_395435_4 | -
UMPK: UMP kinase | ATP + UMP ⇌ ADP + UDP | cytosol | 2.7.4.14, 2.7.4.22, 2.7.4.4 | NODE_2_length_952216_cov_8_265472_289 or NODE_6_length_321821_cov_8_494312_22 | -
CSND: Cytosine deaminase | Cytosine + H2O + H+ → Ammonium + Uracil | cytosol | 3.5.4.1 | NODE_1_length_1019408_cov_8_645550_718 or NODE_9_length_131837_cov_8_526419_84 | -
CYTK1: Cytidylate kinase (CMP) | ATP + CMP ⇌ ADP + CDP | cytosol | 2.7.4.14, 2.7.4.25 | NODE_2_length_952216_cov_8_265472_289 | -
NDPK3: Nucleoside-diphosphate kinase (ATP:CDP) | ATP + CDP ⇌ ADP + CTP | cytosol | 2.7.4.6 | NODE_4_length_364994_cov_8_552060_303 or NODE_9_length_131837_cov_8_526419_55 | -
NTP5: Nucleoside-triphosphatase (CTP) | CTP + H2O → CDP + H+ + Phosphate | cytosol | 3.6.1.15, 3.6.1.5 | NODE_3_length_644812_cov_8_621282_89 | -
RNDR3: Ribonucleoside-diphosphate reductase (CDP) | CDP + Reduced thioredoxin → DCDP + H2O + Oxidized thioredoxin | cytosol | 1.17.4.1 | NODE_1_length_1019408_cov_8_645550_46 or NODE_8_length_168103_cov_8_718502_91 or (NODE_1_length_1019408_cov_8_645550_46 and NODE_2_length_952216_cov_8_265472_295 and NODE_2_length_952216_cov_8_265472_296) or (NODE_2_length_952216_cov_8_265472_295 and NODE_2_length_952216_cov_8_265472_296 and NODE_8_length_168103_cov_8_718502_91) | -
CYTK2: Cytidylate kinase (dCMP) | ATP + DCMP ⇌ ADP + DCDP | cytosol | 2.7.4.13, 2.7.4.14, 2.7.4.25 | NODE_2_length_952216_cov_8_265472_289 | -
NDPK7: Nucleoside-diphosphate kinase (ATP:dCDP) | ATP + DCDP ⇌ ADP + DCTP | cytosol | 2.7.4.6 | NODE_4_length_364994_cov_8_552060_303 or NODE_9_length_131837_cov_8_526419_55 | -
DCTPD: DCTP deaminase | DCTP + H2O + H+ → DUTP + Ammonium | cytosol | 3.5.4.13 | NODE_2_length_952216_cov_8_265472_128 | -
DUTPDP: DUTP diphosphatase | DUTP + H2O → DUMP + H+ + Diphosphate | cytosol | 3.6.1.-, 3.6.1.23, 3.6.1.9 | NODE_7_length_255842_cov_8_612687_93 | -
NTD1: 5'-nucleotidase (dUMP) | DUMP + H2O → Deoxyuridine + Phosphate | cytosol | 3.1.3.5, 3.1.3.89 | NODE_18_length_7140_cov_9_072066_2 or NODE_2_length_952216_cov_8_265472_362 or NODE_3_length_644812_cov_8_621282_368 or NODE_4_length_364994_cov_8_552060_47 | -
DURIK1: Deoxyuridine kinase (ATP:Deoxyuridine) | ATP + Deoxyuridine → ADP + DUMP + H+ | cytosol | 2.7.1.145, 2.7.1.21 | NODE_2_length_952216_cov_8_265472_837 | -
TMDS: Thymidylate synthase | DUMP + 5,10-Methylenetetrahydrofolate → 7,8-Dihydrofolate + DTMP | cytosol | 2.1.1.45 | NODE_6_length_321821_cov_8_494312_200 or NODE_6_length_321821_cov_8_494312_223 | -
DTMPK: DTMP kinase | ATP + DTMP ⇌ ADP + DTDP | cytosol | 2.7.4.12, 2.7.4.13, 2.7.4.9 | NODE_2_length_952216_cov_8_265472_63 | -
NDPK4: Nucleoside-diphosphate kinase (ATP:dTDP) | ATP + DTDP ⇌ ADP + DTTP | cytosol | 2.7.4.6 | NODE_4_length_364994_cov_8_552060_303 or NODE_9_length_131837_cov_8_526419_55 | -
NTPP7: Nucleoside triphosphate pyrophosphorylase (dttp) | DTTP + H2O → DTMP + H+ + Diphosphate | cytosol | 3.6.1.19, 3.6.1.9 | NODE_8_length_168103_cov_8_718502_114 | -
NTD5: 5'-nucleotidase (dTMP) | DTMP + H2O → Phosphate + Thymidine | cytosol | 3.1.3.35, 3.1.3.5, 3.1.3.89 | NODE_18_length_7140_cov_9_072066_2 or NODE_2_length_952216_cov_8_265472_362 or NODE_3_length_644812_cov_8_621282_368 or NODE_4_length_364994_cov_8_552060_47 | -
TMDK1: Thymidine kinase (ATP:thymidine) | ATP + Thymidine → ADP + DTMP + H+ | cytosol | 2.7.1.145, 2.7.1.21 | NODE_2_length_952216_cov_8_265472_837 | -
PYK6: RE2954 | DTDP + H+ + Phosphoenolpyruvate → DTTP + Pyruvate | cytosol | - | - | -
URIDK2r: Uridylate kinase (dUMP) | ATP + DUMP ⇌ ADP + DUDP | cytosol | 2.7.4.13, 2.7.4.4, 2.7.4.9 | NODE_6_length_321821_cov_8_494312_22 | -
NDPK6: Nucleoside-diphosphate kinase (ATP:dUDP) | ATP + DUDP ⇌ ADP + DUTP | cytosol | 2.7.4.6 | NODE_4_length_364994_cov_8_552060_303 or NODE_9_length_131837_cov_8_526419_55 | -
NTPP3: Nucleoside triphosphate pyrophosphorylase (dctp) | DCTP + H2O → DCMP + H+ + Diphosphate | cytosol | 3.6.1.12, 3.6.1.65, 3.6.1.9 | NODE_5_length_360604_cov_8_350725_285 or NODE_8_length_168103_cov_8_718502_114 | -
NTD3: 5'-nucleotidase (dCMP) | DCMP + H2O → Deoxycytidine + Phosphate | cytosol | 3.1.3.5, 3.1.3.89 | NODE_2_length_952216_cov_8_265472_362 or NODE_3_length_644812_cov_8_621282_368 | -
DCYTD: Deoxycytidine deaminase | Deoxycytidine + H2O + H+ → Deoxyuridine + Ammonium | cytosol | 3.5.4.5 | NODE_8_length_168103_cov_8_718502_96 | -
RNDR3b: Ribonucleoside-diphosphate reductase (CDP) (glutaredoxin) | CDP + Glutaredoxin (reduced) → DCDP + Glutaredoxin (oxidized) + H2O | cytosol | - | NODE_3_length_644812_cov_8_621282_63 or NODE_4_length_364994_cov_8_552060_314 | -
NTPP4: Nucleoside triphosphate pyrophosphorylase (ctp) | CTP + H2O → CMP + H+ + Diphosphate | cytosol | 3.6.1.65, 3.6.1.8, 3.6.1.9 | NODE_5_length_360604_cov_8_350725_285 or NODE_8_length_168103_cov_8_718502_114 | -
RNTR3c: Ribonucleoside-triphosphate reductase (CTP) (flavodoxin) | CTP + Flavodoxin (reduced) - obsolete → DCTP + Flavodoxin (oxidized) - obsolete + H2O | cytosol | - | NODE_2_length_952216_cov_8_265472_213 or NODE_3_length_644812_cov_8_621282_355 or (NODE_2_length_952216_cov_8_265472_213 and NODE_3_length_644812_cov_8_621282_149) or (NODE_3_length_644812_cov_8_621282_149 and NODE_3_length_644812_cov_8_621282_355) | -
DGUNC: Diguanylate cyclase | 2 GTP → Cyclic diguanosine monophosphate + 2 Diphosphate | cytosol | - | NODE_10_length_71793_cov_8_395435_58 or NODE_1_length_1019408_cov_8_645550_224 or NODE_2_length_952216_cov_8_265472_200 or NODE_3_length_644812_cov_8_621282_345 or NODE_3_length_644812_cov_8_621282_399 or NODE_4_length_364994_cov_8_552060_309 or NODE_4_length_364994_cov_8_552060_346 or NODE_4_length_364994_cov_8_552060_78 or NODE_4_length_364994_cov_8_552060_94 or NODE_5_length_360604_cov_8_350725_104 | -
GTPHs: GTP amine hydrolysis (spontaneous) | GTP + H2O + H+ → Ammonium + XTP | cytosol | - | none (spontaneous) | -
NTPP11: Nucleoside triphosphate pyrophosphorylase (xtp) | H2O + XTP → H+ + Diphosphate + Xanthosine 5'-phosphate | cytosol | 3.6.1.-, 3.6.1.66 | NODE_5_length_360604_cov_8_350725_180 | -
NTD10: 5'-nucleotidase (XMP) | H2O + Xanthosine 5'-phosphate → Phosphate + Xanthosine | cytosol | 3.1.3.5 | NODE_3_length_644812_cov_8_621282_368 | -
LDGUNPD: Linear diguanylate phosphodiesterase | 5-Phosphoguanylyl(3->5)guanosine + H2O → 2 GMP + H+ | cytosol | - | - | -
NDPK1: Nucleoside-diphosphate kinase (ATP:GDP) | ATP + GDP ⇌ ADP + GTP | cytosol | 2.7.4.6 | NODE_4_length_364994_cov_8_552060_303 or NODE_9_length_131837_cov_8_526419_55 | -
NDPK2: Nucleoside-diphosphate kinase (ATP:UDP) | ATP + UDP ⇌ ADP + UTP | cytosol | 2.7.4.6 | NODE_4_length_364994_cov_8_552060_303 or NODE_9_length_131837_cov_8_526419_55 | -
NTPP8: Nucleoside triphosphate pyrophosphorylase (utp) | H2O + UTP → H+ + Diphosphate + UMP | cytosol | 3.6.1.8, 3.6.1.9 | NODE_8_length_168103_cov_8_718502_114 | -
RNTR4c: Ribonucleoside-triphosphate reductase (UTP) (flavodoxin) | Flavodoxin (reduced) - obsolete + UTP → DUTP + Flavodoxin (oxidized) - obsolete + H2O | cytosol | - | NODE_2_length_952216_cov_8_265472_213 or NODE_3_length_644812_cov_8_621282_355 or (NODE_2_length_952216_cov_8_265472_213 and NODE_3_length_644812_cov_8_621282_149) or (NODE_3_length_644812_cov_8_621282_149 and NODE_3_length_644812_cov_8_621282_355) | -
NNATr: Nicotinate-nucleotide adenylyltransferase | ATP + H+ + Nicotinate D-ribonucleotide ⇌ Deamino-NAD+ + Diphosphate | cytosol | 2.7.7.1, 2.7.7.18 | NODE_4_length_364994_cov_8_552060_39 | -
NTD4: 5'-nucleotidase (CMP) | CMP + H2O → Cytidine + Phosphate | cytosol | 3.1.3.5, 3.1.3.91 | NODE_3_length_644812_cov_8_621282_368 | -
CYTD: Cytidine deaminase | Cytidine + H2O + H+ → Ammonium + Uridine | cytosol | 3.5.4.5 | NODE_8_length_168103_cov_8_718502_96 | -
CYTDK2: Cytidine kinase (GTP) | Cytidine + GTP → CMP + GDP + H+ | cytosol | 2.7.1.213, 2.7.1.48 | NODE_10_length_71793_cov_8_395435_4 | -
NTD7: 5'-nucleotidase (AMP) | AMP + H2O → Adenosine + Phosphate | cytosol | 3.1.3.5 | NODE_3_length_644812_cov_8_621282_368 | -
ADA: Adenosine deaminase | Adenosine + H2O + H+ → Inosine + Ammonium | cytosol | 3.5.4.4 | NODE_1_length_1019408_cov_8_645550_530 | -
ADNK1: Adenosine kinase | Adenosine + ATP → ADP + AMP + H+ | cytosol | 2.7.1.20, 2.7.1.74 | NODE_4_length_364994_cov_8_552060_303 | -
NTP3: Nucleoside-triphosphatase (GTP) | GTP + H2O → GDP + H+ + Phosphate | cytosol | 3.6.1.15, 3.6.1.5, 3.6.5.1, 3.6.5.2, 3.6.5.3, 3.6.5.4, 3.6.5.5, 3.6.5.6 | NODE_3_length_644812_cov_8_621282_89 | -
NTPP2: Nucleoside triphosphate pyrophosphorylase (gtp) | GTP + H2O → GMP + H+ + Diphosphate | cytosol | 3.6.1.-, 3.6.1.8, 3.6.1.9 | NODE_1_length_1019408_cov_8_645550_647 or NODE_8_length_168103_cov_8_718502_114 | -
NTPP6: Nucleoside triphosphate pyrophosphorylase (atp) | ATP + H2O → AMP + H+ + Diphosphate | cytosol | 3.6.1.8, 3.6.1.9 | NODE_8_length_168103_cov_8_718502_114 | -
NTPTP2: Nucleoside triphosphate tripolyhydrolase | GTP + H2O → Guanosine + Inorganic triphosphate | cytosol | - | NODE_2_length_952216_cov_8_265472_118 | -
PDE1: 3',5'-cyclic-nucleotide phosphodiesterase | CAMP + H2O → AMP + H+ | cytosol | 3.1.4.17, 3.1.4.53 | NODE_1_length_1019408_cov_8_645550_353 or NODE_3_length_644812_cov_8_621282_166 | -
RNDR1: Ribonucleoside-diphosphate reductase (ADP) | ADP + Reduced thioredoxin → DADP + H2O + Oxidized thioredoxin | cytosol | 1.17.4.1 | NODE_1_length_1019408_cov_8_645550_46 or NODE_8_length_168103_cov_8_718502_91 or (NODE_1_length_1019408_cov_8_645550_46 and NODE_2_length_952216_cov_8_265472_295 and NODE_2_length_952216_cov_8_265472_296) or (NODE_2_length_952216_cov_8_265472_295 and NODE_2_length_952216_cov_8_265472_296 and NODE_8_length_168103_cov_8_718502_91) | -
DADK: Deoxyadenylate kinase | ATP + DAMP ⇌ ADP + DADP | cytosol | 2.7.4.11, 2.7.4.13, 2.7.4.3 | NODE_4_length_364994_cov_8_552060_303 | -
NDPK8: Nucleoside-diphosphate kinase (ATP:dADP) | ATP + DADP ⇌ ADP + DATP | cytosol | 2.7.4.6 | NODE_4_length_364994_cov_8_552060_303 or NODE_9_length_131837_cov_8_526419_55 | -
DATPHs: DATP amine hydrolysis (spontaneous) | DATP + H2O + H+ → DITP(4-) + Ammonium | cytosol | - | none (spontaneous) | -
NTPP10: Nucleoside triphosphate pyrophosphorylase (ditp) | DITP(4-) + H2O → DIMP C10H12N4O7P + H+ + Diphosphate | cytosol | 3.6.1.-, 3.6.1.66 | NODE_5_length_360604_cov_8_350725_180 | -
NTD12: 5'-nucleotidase (dIMP) | DIMP C10H12N4O7P + H2O → Deoxyinosine + Phosphate | cytosol | - | NODE_2_length_952216_cov_8_265472_362 or NODE_3_length_644812_cov_8_621282_368 | -
NTPP5: Nucleoside triphosphate pyrophosphorylase (datp) | DATP + H2O → DAMP + H+ + Diphosphate | cytosol | 3.6.1.19, 3.6.1.9 | NODE_8_length_168103_cov_8_718502_114 | -
NTD6: 5'-nucleotidase (dAMP) | DAMP + H2O → Deoxyadenosine + Phosphate | cytosol | 3.1.3.5, 3.1.3.89 | NODE_2_length_952216_cov_8_265472_362 or NODE_3_length_644812_cov_8_621282_368 | -
DADA: Deoxyadenosine deaminase | Deoxyadenosine + H2O + H+ → Deoxyinosine + Ammonium | cytosol | 3.5.4.4 | NODE_1_length_1019408_cov_8_645550_530 | -
RNDR1b: Ribonucleoside-diphosphate reductase (ADP) (glutaredoxin) | ADP + Glutaredoxin (reduced) → DADP + Glutaredoxin (oxidized) + H2O | cytosol | - | NODE_3_length_644812_cov_8_621282_63 or NODE_4_length_364994_cov_8_552060_314 | -
RNDR2: Ribonucleoside-diphosphate reductase (GDP) | GDP + Reduced thioredoxin → DGDP + H2O + Oxidized thioredoxin | cytosol | 1.17.4.1 | NODE_1_length_1019408_cov_8_645550_46 or NODE_8_length_168103_cov_8_718502_91 or (NODE_1_length_1019408_cov_8_645550_46 and NODE_2_length_952216_cov_8_265472_295 and NODE_2_length_952216_cov_8_265472_296) or (NODE_2_length_952216_cov_8_265472_295 and NODE_2_length_952216_cov_8_265472_296 and NODE_8_length_168103_cov_8_718502_91) | -
DGK1: Deoxyguanylate kinase (dGMP:ATP) | ATP + DGMP ⇌ ADP + DGDP | cytosol | 2.7.4.12, 2.7.4.13, 2.7.4.8 | NODE_7_length_255842_cov_8_612687_133 | -
NDPK5: Nucleoside-diphosphate kinase (ATP:dGDP) | ATP + DGDP ⇌ ADP + DGTP | cytosol | 2.7.4.6 | NODE_4_length_364994_cov_8_552060_303 or NODE_9_length_131837_cov_8_526419_55 | -
NTPP1: Nucleoside triphosphate pyrophosphorylase (dgtp) | DGTP + H2O → DGMP + H+ + Diphosphate | cytosol | 3.6.1.-, 3.6.1.19, 3.6.1.9 | NODE_1_length_1019408_cov_8_645550_647 or NODE_8_length_168103_cov_8_718502_114 | -
NTD8: 5'-nucleotidase (dGMP) | DGMP + H2O → Deoxyguanosine + Phosphate | cytosol | 3.1.3.5, 3.1.3.89 | NODE_2_length_952216_cov_8_265472_362 or NODE_3_length_644812_cov_8_621282_368 | -
NTPTP1: Nucleoside triphosphate tripolyhydrolase | DGTP + H2O → Deoxyguanosine + Inorganic triphosphate | cytosol | 3.1.5.1 | NODE_2_length_952216_cov_8_265472_118 or NODE_2_length_952216_cov_8_265472_79 | -
RNDR2b: Ribonucleoside-diphosphate reductase (GDP) (glutaredoxin) | GDP + Glutaredoxin (reduced) → DGDP + Glutaredoxin (oxidized) + H2O | cytosol | - | NODE_3_length_644812_cov_8_621282_63 or NODE_4_length_364994_cov_8_552060_314 | -
RNDR4: Ribonucleoside-diphosphate reductase (UDP) | Reduced thioredoxin + UDP → DUDP + H2O + Oxidized thioredoxin | cytosol | 1.17.4.1 | NODE_1_length_1019408_cov_8_645550_46 or NODE_8_length_168103_cov_8_718502_91 or (NODE_1_length_1019408_cov_8_645550_46 and NODE_2_length_952216_cov_8_265472_295 and NODE_2_length_952216_cov_8_265472_296) or (NODE_2_length_952216_cov_8_265472_295 and NODE_2_length_952216_cov_8_265472_296 and NODE_8_length_168103_cov_8_718502_91) | -
RNDR4b: Ribonucleoside-diphosphate reductase (UDP) (glutaredoxin) | Glutaredoxin (reduced) + UDP → DUDP + Glutaredoxin (oxidized) + H2O | cytosol | - | NODE_3_length_644812_cov_8_621282_63 or NODE_4_length_364994_cov_8_552060_314 | -
RNTR1c: Ribonucleoside-triphosphate reductase (ATP) (flavodoxin) | ATP + Flavodoxin (reduced) - obsolete → DATP + Flavodoxin (oxidized) - obsolete + H2O | cytosol | - | NODE_2_length_952216_cov_8_265472_213 or NODE_3_length_644812_cov_8_621282_355 or (NODE_2_length_952216_cov_8_265472_213 and NODE_3_length_644812_cov_8_621282_149) or (NODE_3_length_644812_cov_8_621282_149 and NODE_3_length_644812_cov_8_621282_355) | -
RNTR2c: Ribonucleoside-triphosphate reductase (GTP) (flavodoxin) | Flavodoxin (reduced) - obsolete + GTP → DGTP + Flavodoxin (oxidized) - obsolete + H2O | cytosol | - | NODE_2_length_952216_cov_8_265472_213 or NODE_3_length_644812_cov_8_621282_355 or (NODE_2_length_952216_cov_8_265472_213 and NODE_3_length_644812_cov_8_621282_149) or (NODE_3_length_644812_cov_8_621282_149 and NODE_3_length_644812_cov_8_621282_355) | -
XAND: Xanthine dehydrogenase | H2O + NAD+ + Xanthine → H+ + NADH + Urate | cytosol | 1.17.1.4 | NODE_6_length_321821_cov_8_494312_186 | -
XPPT: Xanthine phosphoribosyltransferase | 5-Phospho-alpha-D-ribose 1-diphosphate + Xanthine → Diphosphate + Xanthosine 5'-phosphate | cytosol | 2.4.2.22, 2.4.2.8 | NODE_10_length_71793_cov_8_395435_7 | -

Genes: NODE_1_length_1019408_cov_8_645550_530, NODE_6_length_321821_cov_8_494312_128, NODE_4_length_364994_cov_8_552060_303, NODE_1_length_1019408_cov_8_645550_755, NODE_8_length_168103_cov_8_718502_24, NODE_4_length_364994_cov_8_552060_295, NODE_1_length_1019408_cov_8_645550_680, NODE_3_length_644812_cov_8_621282_360, NODE_1_length_1019408_cov_8_645550_718, NODE_9_length_131837_cov_8_526419_84, NODE_8_length_168103_cov_8_718502_96, NODE_10_length_71793_cov_8_395435_4, NODE_2_length_952216_cov_8_265472_289, NODE_2_length_952216_cov_8_265472_128, NODE_7_length_255842_cov_8_612687_133, NODE_10_length_71793_cov_8_395435_58, NODE_1_length_1019408_cov_8_645550_224, NODE_2_length_952216_cov_8_265472_200, NODE_3_length_644812_cov_8_621282_345, NODE_3_length_644812_cov_8_621282_399, NODE_4_length_364994_cov_8_552060_309, NODE_4_length_364994_cov_8_552060_346, NODE_4_length_364994_cov_8_552060_78, NODE_4_length_364994_cov_8_552060_94, NODE_5_length_360604_cov_8_350725_104, NODE_2_length_952216_cov_8_265472_63, NODE_2_length_952216_cov_8_265472_837, NODE_10_length_71793_cov_8_395435_8, NODE_8_length_168103_cov_8_718502_95, NODE_7_length_255842_cov_8_612687_93, NODE_3_length_644812_cov_8_621282_268, NODE_10_length_71793_cov_8_395435_7, NODE_9_length_131837_cov_8_526419_55, NODE_4_length_364994_cov_8_552060_39, NODE_18_length_7140_cov_9_072066_2, NODE_2_length_952216_cov_8_265472_362, NODE_3_length_644812_cov_8_621282_368, NODE_4_length_364994_cov_8_552060_47, NODE_3_length_644812_cov_8_621282_89, NODE_4_length_364994_cov_8_552060_137, NODE_1_length_1019408_cov_8_645550_647, NODE_8_length_168103_cov_8_718502_114, NODE_5_length_360604_cov_8_350725_180, NODE_5_length_360604_cov_8_350725_285, NODE_2_length_952216_cov_8_265472_118, NODE_2_length_952216_cov_8_265472_79, NODE_1_length_1019408_cov_8_645550_353, NODE_3_length_644812_cov_8_621282_166, NODE_1_length_1019408_cov_8_645550_46, NODE_8_length_168103_cov_8_718502_91, NODE_2_length_952216_cov_8_265472_295, NODE_2_length_952216_cov_8_265472_296, NODE_3_length_644812_cov_8_621282_63, NODE_4_length_364994_cov_8_552060_314, NODE_2_length_952216_cov_8_265472_213, NODE_3_length_644812_cov_8_621282_355, NODE_3_length_644812_cov_8_621282_149, NODE_6_length_321821_cov_8_494312_200, NODE_6_length_321821_cov_8_494312_223, NODE_6_length_321821_cov_8_494312_22, NODE_6_length_321821_cov_8_494312_174, NODE_6_length_321821_cov_8_494312_186